Transport, extracellular in an organism or community that the file does not name
Subsystem of SRR9206322.asm1 (Gibbons-Lab/2021_microbiome_course_data), a genome-scale metabolic model of an organism or community that the file does not name. It holds 38 reactions and 25 genes.
The model file names no subsystems; reactions are grouped by the subsystem or pathway that their identifiers have in BiGG, VMH, KEGG or MetaCyc, so a group may be only a fragment of its pathway.

1. L arabinitol transport via passive diffusion (ABTt)
   L Arabinitol [extracellular space] <=> L Arabinitol [cytosol]

2. Acetaldehyde reversible transport (ACALDt)
   Acetaldehyde [extracellular space] <=> Acetaldehyde [cytosol]
   Genes: none (spontaneous)

3. Alanine-Sodium symporter (ALAt4)
   L-Alanine [extracellular space] + Sodium [extracellular space] => L-Alanine [cytosol] + Sodium [cytosol]
   Genes: k141_8_39

4. D arabinose reversible transport (ARAB_Dt)
   D Arabinose [extracellular space] <=> D Arabinose [cytosol]

5. L-asparagine transport in via sodium symport (ASNt4)
   L-Asparagine [extracellular space] + Sodium [extracellular space] => L-Asparagine [cytosol] + Sodium [cytosol]
   Genes: k141_8_39

6. Benzoate transport (diffusion) (BZt)
   Benzoate [extracellular space] <=> Benzoate [cytosol]
   Genes: none (spontaneous)

7. CAATPS
   ATP [cytosol] + 2 Calcium [cytosol] + H2O [cytosol] => ADP [cytosol] + 2 Calcium [extracellular space] + H+ [extracellular space] + Phosphate [cytosol]
   Genes: k141_44_81

8. CO2 transporter via diffusion (CO2t)
   CO2 [extracellular space] <=> CO2 [cytosol]
   Genes: none (spontaneous)

9. Deoxyribose transport via ABC system (DRIBabc)
   ATP [cytosol] + Deoxyribose [extracellular space] + H2O [cytosol] => ADP [cytosol] + Deoxyribose [cytosol] + H+ [cytosol] + Phosphate [cytosol]
   Genes: k141_34_30

10. D lactate transport via proton symport (D_LACt2)
   H+ [extracellular space] + D-Lactate [extracellular space] => H+ [cytosol] + D-Lactate [cytosol]
   Genes: k141_5_26

11. Iron  II  transport (FE2t)
   Fe2+ [extracellular space] => Fe2+ [cytosol]
   Genes: k141_23_16 or k141_26_83 or k141_77_51

12. Glycoaldehydye reversible transport (GCALDt)
   Glycolaldehyde [extracellular space] <=> Glycolaldehyde [cytosol]

13. D-glucose transport in via proton symport (GLCt2)
   D-Glucose [extracellular space] + H+ [extracellular space] => D-Glucose [cytosol] + H+ [cytosol]
   Genes: k141_60_8 or k141_78_10

14. Glycolate transport via diffusion (GLYCLTt)
   Glycolate [extracellular space] <=> Glycolate [cytosol]

15. Glycolate transport via proton symport, reversible (GLYCLTt2r)
   Glycolate [extracellular space] + H+ [extracellular space] => Glycolate [cytosol] + H+ [cytosol]
   Genes: k141_5_26

16. Glycine transport via sodium symport (GLYt4)
   Glycine [extracellular space] + Sodium [extracellular space] => Glycine [cytosol] + Sodium [cytosol]
   Genes: k141_8_39

17. Guanine transport (GUAt)
   Guanine [extracellular space] <=> Guanine [cytosol]
   Genes: k141_32_73

18. H2O transport via diffusion (H2Ot)
   H2O [extracellular space] <=> H2O [cytosol]
   Genes: k141_39_48 or k141_60_8 (can also be spontaneous)

19. Potassium reversible transport  via proton symport (Kt2r)
   H+ [extracellular space] + Potassium [extracellular space] => H+ [cytosol] + Potassium [cytosol]
   Genes: k141_62_69 or (k141_26_72 and k141_62_69)

20. Lactose transport via proton symport (LCTSt)
   H+ [extracellular space] + Lactose [extracellular space] => H+ [cytosol] + Lactose [cytosol]

21. L lactate reversible transport via proton symport (L_LACt2r)
   H+ [extracellular space] + L-Lactate [extracellular space] => H+ [cytosol] + L-Lactate [cytosol]
   Genes: k141_5_26

22. D mannose transport in via proton symport (MANt2)
   H+ [extracellular space] + D-Mannose [extracellular space] => H+ [cytosol] + D-Mannose [cytosol]
   Genes: k141_6_52

23. Sodium transport (uniport) (NAt)
   Sodium [extracellular space] => Sodium [cytosol]
   Genes: k141_60_8 or k141_87_25

24. Sodium proton antiporter  HNA is 11 (NAt3_1)
   H+ [extracellular space] + Sodium [cytosol] => H+ [cytosol] + Sodium [extracellular space]
   Genes: k141_15_5 or k141_62_13 or k141_76_17 or k141_9_41

25. Nicotinamide acid uptake (NCAMUP)
   Nicotinamide [extracellular space] <=> Nicotinamide [cytosol]

26. Ammonia reversible transport (NH4t)
   Ammonium [extracellular space] <=> Ammonium [cytosol]
   Genes: k141_16_6

27. NO transport (diffusion) (NOt)
   Nitric oxide [extracellular space] <=> Nitric oxide [cytosol]

28. Octadecenoate  n C181  transport in via uniport (OCDCEAt)
   Octadecenoate (n-C18:1) [extracellular space] <=> Octadecenoate (n-C18:1) [cytosol]

29. Phenylacetaldehyde transport  extracellular (PACALDt)
   Phenylacetaldehyde [cytosol] <=> Phenylacetaldehyde [extracellular space]

30. Heme transport (PHEMEt)
   Protoheme [extracellular space] <=> Protoheme [cytosol]

31. Phosphate reversible transport via symport (PIt2r)
   H+ [extracellular space] + Phosphate [extracellular space] => H+ [cytosol] + Phosphate [cytosol]
   Genes: k141_5_12

32. Na+/Proline-L symporter (PROt4)
   Sodium [extracellular space] + L-Proline [extracellular space] => Sodium [cytosol] + L-Proline [cytosol]
   Genes: k141_87_25

33. Spermidine transport in via proton antiport (SPMDt3i)
   H+ [extracellular space] + Spermidine [cytosol] => H+ [cytosol] + Spermidine [extracellular space]
   Genes: k141_78_10

34. Succinate transport via proton symport (SUCCt2r)
   H+ [extracellular space] + Succinate [extracellular space] => H+ [cytosol] + Succinate [cytosol]
   Genes: k141_50_13

35. Thymine reversible transport via facilated diffusion (THYMt)
   Thymine [extracellular space] <=> Thymine [cytosol]
   Genes: k141_32_73

36. Uracil transport via facilated diffusion (URAt)
   Uracil [extracellular space] <=> Uracil [cytosol]
   Genes: k141_32_73

37. Urea transport via facilitate diffusion (UREAt)
   Urea [extracellular space] <=> Urea [cytosol]
   Genes: k141_60_8 or k141_75_12 or k141_87_25

38. D xylose reversible transport (XYLt)
   D-Xylose [extracellular space] <=> D-Xylose [cytosol]
   Genes: k141_39_170 or k141_76_10